Reactions with no subsystem in Synechocystis sp. PCC 6803
Subsystem of Model Exported from COBRA Toolbox (emilpaulitz/PCM), a genome-scale metabolic model of Synechocystis sp. PCC 6803. It holds 36 reactions and 91 genes.

1. Photon split (PHOTON_E1)
   Light → Photons  (thylakoidMembrane)

2. Photons of 680nm (PHOTON680)
   Photons → Photons with 680nm wavelength  (thylakoidMembrane)

3. photosystem II (PSIIa)
   Photons with 680nm wavelength + Neutral reaction centre of the Photosystem II + Internal bound plastoquinone of the Photosystem II → Positive charged reaction centre of the Photosystem II + Internal bound semiquinone radical of the Photosystem II  (thylakoidMembrane)
   Genes: COBRAProtein415 [sll0258] and COBRAProtein416 [sll0427] and COBRAProtein417 [sll0849] and COBRAProtein418 [sll0851] and COBRAProtein419 [sll1194] and COBRAProtein420 [sll1398] and COBRAProtein421 [sll1418] and COBRAProtein422 [sll1867] and COBRAProtein423 [slr0906] and COBRAProtein424 [slr0927] and COBRAProtein425 [slr1181] and COBRAProtein426 [slr1311] and COBRAProtein427 [slr1645] and COBRAProtein428 [slr1739] and COBRAProtein429 [slr2034] and COBRAProtein430 [sml0001] and COBRAProtein431 [sml0002] and COBRAProtein432 [sml0003] and COBRAProtein433 [sml0005] and COBRAProtein434 [sml0007] and COBRAProtein435 [smr0001] and COBRAProtein436 [smr0006] and COBRAProtein437 [smr0007] and COBRAProtein438 [smr0008] and COBRAProtein439 [smr0009] and COBRAProtein440 [ssl2598] and COBRAProtein441 [ssr3451] and COBRAProtein413 [sll0217] and COBRAProtein414 [sll0219]

4. oxygen evolving complex (step 1) (OECa)
   Positive charged reaction centre of the Photosystem II [thylakoidMembrane] + Starting state of a cluster of probably four manganese atoms [thylakoidMembrane] → H+ [thylakoidLumen] + Neutral reaction centre of the Photosystem II [thylakoidMembrane] + First oxidation state of the cluster of manganese atoms in the Photosystem II [thylakoidMembrane]
   Genes: COBRAProtein415 [sll0258] and COBRAProtein416 [sll0427] and COBRAProtein417 [sll0849] and COBRAProtein418 [sll0851] and COBRAProtein419 [sll1194] and COBRAProtein420 [sll1398] and COBRAProtein421 [sll1418] and COBRAProtein422 [sll1867] and COBRAProtein423 [slr0906] and COBRAProtein424 [slr0927] and COBRAProtein425 [slr1181] and COBRAProtein426 [slr1311] and COBRAProtein427 [slr1645] and COBRAProtein428 [slr1739] and COBRAProtein429 [slr2034] and COBRAProtein430 [sml0001] and COBRAProtein431 [sml0002] and COBRAProtein432 [sml0003] and COBRAProtein433 [sml0005] and COBRAProtein434 [sml0007] and COBRAProtein435 [smr0001] and COBRAProtein436 [smr0006] and COBRAProtein437 [smr0007] and COBRAProtein438 [smr0008] and COBRAProtein439 [smr0009] and COBRAProtein440 [ssl2598] and COBRAProtein441 [ssr3451] and COBRAProtein413 [sll0217] and COBRAProtein414 [sll0219]

5. oxygen evolving complex (step 2) (OECb)
   Positive charged reaction centre of the Photosystem II [thylakoidMembrane] + First oxidation state of the cluster of manganese atoms in the Photosystem II [thylakoidMembrane] → H+ [thylakoidLumen] + Neutral reaction centre of the Photosystem II [thylakoidMembrane] + Second oxidation state of the cluster of manganese atoms in the Photosystem II [thylakoidMembrane]
   Genes: COBRAProtein415 [sll0258] and COBRAProtein416 [sll0427] and COBRAProtein417 [sll0849] and COBRAProtein418 [sll0851] and COBRAProtein419 [sll1194] and COBRAProtein420 [sll1398] and COBRAProtein421 [sll1418] and COBRAProtein422 [sll1867] and COBRAProtein423 [slr0906] and COBRAProtein424 [slr0927] and COBRAProtein425 [slr1181] and COBRAProtein426 [slr1311] and COBRAProtein427 [slr1645] and COBRAProtein428 [slr1739] and COBRAProtein429 [slr2034] and COBRAProtein430 [sml0001] and COBRAProtein431 [sml0002] and COBRAProtein432 [sml0003] and COBRAProtein433 [sml0005] and COBRAProtein434 [sml0007] and COBRAProtein435 [smr0001] and COBRAProtein436 [smr0006] and COBRAProtein437 [smr0007] and COBRAProtein438 [smr0008] and COBRAProtein439 [smr0009] and COBRAProtein440 [ssl2598] and COBRAProtein441 [ssr3451] and COBRAProtein413 [sll0217] and COBRAProtein414 [sll0219]

6. oxygen evolving complex (step 3) (OECc)
   Positive charged reaction centre of the Photosystem II [thylakoidMembrane] + Second oxidation state of the cluster of manganese atoms in the Photosystem II [thylakoidMembrane] → H+ [thylakoidLumen] + Neutral reaction centre of the Photosystem II [thylakoidMembrane] + Third oxidation state of the cluster of manganese atoms in the Photosystem II [thylakoidMembrane]
   Genes: COBRAProtein415 [sll0258] and COBRAProtein416 [sll0427] and COBRAProtein417 [sll0849] and COBRAProtein418 [sll0851] and COBRAProtein419 [sll1194] and COBRAProtein420 [sll1398] and COBRAProtein421 [sll1418] and COBRAProtein422 [sll1867] and COBRAProtein423 [slr0906] and COBRAProtein424 [slr0927] and COBRAProtein425 [slr1181] and COBRAProtein426 [slr1311] and COBRAProtein427 [slr1645] and COBRAProtein428 [slr1739] and COBRAProtein429 [slr2034] and COBRAProtein430 [sml0001] and COBRAProtein431 [sml0002] and COBRAProtein432 [sml0003] and COBRAProtein433 [sml0005] and COBRAProtein434 [sml0007] and COBRAProtein435 [smr0001] and COBRAProtein436 [smr0006] and COBRAProtein437 [smr0007] and COBRAProtein438 [smr0008] and COBRAProtein439 [smr0009] and COBRAProtein440 [ssl2598] and COBRAProtein441 [ssr3451] and COBRAProtein413 [sll0217] and COBRAProtein414 [sll0219]

7. oxygen evolving complex (step 4) (OECd)
   Positive charged reaction centre of the Photosystem II [thylakoidMembrane] + Third oxidation state of the cluster of manganese atoms in the Photosystem II [thylakoidMembrane] → H+ [thylakoidLumen] + Neutral reaction centre of the Photosystem II [thylakoidMembrane] + Fourth oxidation state of the cluster of manganese atoms in the Photosystem II [thylakoidMembrane]
   Genes: COBRAProtein415 [sll0258] and COBRAProtein416 [sll0427] and COBRAProtein417 [sll0849] and COBRAProtein418 [sll0851] and COBRAProtein419 [sll1194] and COBRAProtein420 [sll1398] and COBRAProtein421 [sll1418] and COBRAProtein422 [sll1867] and COBRAProtein423 [slr0906] and COBRAProtein424 [slr0927] and COBRAProtein425 [slr1181] and COBRAProtein426 [slr1311] and COBRAProtein427 [slr1645] and COBRAProtein428 [slr1739] and COBRAProtein429 [slr2034] and COBRAProtein430 [sml0001] and COBRAProtein431 [sml0002] and COBRAProtein432 [sml0003] and COBRAProtein433 [sml0005] and COBRAProtein434 [sml0007] and COBRAProtein435 [smr0001] and COBRAProtein436 [smr0006] and COBRAProtein437 [smr0007] and COBRAProtein438 [smr0008] and COBRAProtein439 [smr0009] and COBRAProtein440 [ssl2598] and COBRAProtein441 [ssr3451] and COBRAProtein413 [sll0217] and COBRAProtein414 [sll0219]

8. oxygen evolving complex (step 5) (OECe)
   2 H2O [thylakoidLumen] + Fourth oxidation state of the cluster of manganese atoms in the Photosystem II [thylakoidMembrane] → Oxygen [thylakoidLumen] + Starting state of a cluster of probably four manganese atoms [thylakoidMembrane]
   Genes: COBRAProtein415 [sll0258] and COBRAProtein416 [sll0427] and COBRAProtein417 [sll0849] and COBRAProtein418 [sll0851] and COBRAProtein419 [sll1194] and COBRAProtein420 [sll1398] and COBRAProtein421 [sll1418] and COBRAProtein422 [sll1867] and COBRAProtein423 [slr0906] and COBRAProtein424 [slr0927] and COBRAProtein425 [slr1181] and COBRAProtein426 [slr1311] and COBRAProtein427 [slr1645] and COBRAProtein428 [slr1739] and COBRAProtein429 [slr2034] and COBRAProtein430 [sml0001] and COBRAProtein431 [sml0002] and COBRAProtein432 [sml0003] and COBRAProtein433 [sml0005] and COBRAProtein434 [sml0007] and COBRAProtein435 [smr0001] and COBRAProtein436 [smr0006] and COBRAProtein437 [smr0007] and COBRAProtein438 [smr0008] and COBRAProtein439 [smr0009] and COBRAProtein440 [ssl2598] and COBRAProtein441 [ssr3451] and COBRAProtein413 [sll0217] and COBRAProtein414 [sll0219]

9. photosystem II (PQn) (PSIIb)
   H+ [cytosol] + Plastoquinone-9 [thylakoidMembrane] + Internal bound semiquinone radical of the Photosystem II [thylakoidMembrane] → Semiplastoquinone radical loosely bound to the Photosystem II [thylakoidMembrane] + Internal bound plastoquinone of the Photosystem II [thylakoidMembrane]
   Genes: COBRAProtein415 [sll0258] and COBRAProtein416 [sll0427] and COBRAProtein417 [sll0849] and COBRAProtein418 [sll0851] and COBRAProtein419 [sll1194] and COBRAProtein420 [sll1398] and COBRAProtein421 [sll1418] and COBRAProtein422 [sll1867] and COBRAProtein423 [slr0906] and COBRAProtein424 [slr0927] and COBRAProtein425 [slr1181] and COBRAProtein426 [slr1311] and COBRAProtein427 [slr1645] and COBRAProtein428 [slr1739] and COBRAProtein429 [slr2034] and COBRAProtein430 [sml0001] and COBRAProtein431 [sml0002] and COBRAProtein432 [sml0003] and COBRAProtein433 [sml0005] and COBRAProtein434 [sml0007] and COBRAProtein435 [smr0001] and COBRAProtein436 [smr0006] and COBRAProtein437 [smr0007] and COBRAProtein438 [smr0008] and COBRAProtein439 [smr0009] and COBRAProtein440 [ssl2598] and COBRAProtein441 [ssr3451] and COBRAProtein413 [sll0217] and COBRAProtein414 [sll0219]

10. photosystem II (PQH2) (PSIIc)
   H+ [cytosol] + Semiplastoquinone radical loosely bound to the Photosystem II [thylakoidMembrane] + Internal bound semiquinone radical of the Photosystem II [thylakoidMembrane] → Plastoquinol-9 [thylakoidMembrane] + Internal bound plastoquinone of the Photosystem II [thylakoidMembrane]
   Genes: COBRAProtein415 [sll0258] and COBRAProtein416 [sll0427] and COBRAProtein417 [sll0849] and COBRAProtein418 [sll0851] and COBRAProtein419 [sll1194] and COBRAProtein420 [sll1398] and COBRAProtein421 [sll1418] and COBRAProtein422 [sll1867] and COBRAProtein423 [slr0906] and COBRAProtein424 [slr0927] and COBRAProtein425 [slr1181] and COBRAProtein426 [slr1311] and COBRAProtein427 [slr1645] and COBRAProtein428 [slr1739] and COBRAProtein429 [slr2034] and COBRAProtein430 [sml0001] and COBRAProtein431 [sml0002] and COBRAProtein432 [sml0003] and COBRAProtein433 [sml0005] and COBRAProtein434 [sml0007] and COBRAProtein435 [smr0001] and COBRAProtein436 [smr0006] and COBRAProtein437 [smr0007] and COBRAProtein438 [smr0008] and COBRAProtein439 [smr0009] and COBRAProtein440 [ssl2598] and COBRAProtein441 [ssr3451] and COBRAProtein413 [sll0217] and COBRAProtein414 [sll0219]

11. cytochrome oxidase bd (2 protons) (lumen) (CYTBDu), EC 1.10.3.-
   4 H+ [cytosol] + Oxygen [cytosol] + 2 Plastoquinol-9 [thylakoidMembrane] → 4 H+ [thylakoidLumen] + 2 H2O [thylakoidLumen] + 2 Plastoquinone-9 [thylakoidMembrane]
   Genes: COBRAProtein358 [slr1379] and COBRAProtein359 [slr1380]

12. cytochrome b6/f complex (FQRb), EC 1.18.1.2
   Reduced ferredoxin [cytosol] + 2 H+ [cytosol] + Heme X located in the Cytochrome-b6/f complex, [thylakoidMembrane] + Plastoquinone-9 [thylakoidMembrane] → Oxidized ferredoxin [cytosol] + Heme X located in the Cytochrome-b6/f complex, protonated [thylakoidMembrane] + Plastoquinol-9 [thylakoidMembrane]
   Genes: COBRAProtein370 [sll1796] and COBRAProtein364 [sll1317] and COBRAProtein372 [slr0342] and COBRAProtein362 [sll1182] and COBRAProtein363 [sll1316] and COBRAProtein374 [slr1185] and COBRAProtein373 [slr0343] and COBRAProtein360 [sll0199] and COBRAProtein382 [smr0010] and COBRAProtein384 [ssl3803] and COBRAProtein381 [smr0003] and COBRAProtein380 [sml0004] and COBRAProtein367 [sll1578] and COBRAProtein366 [sll1577] and COBRAProtein368 [sll1579] and COBRAProtein369 [sll1580] and COBRAProtein383 [ssl3093] and COBRAProtein376 [slr1878] and COBRAProtein365 [sll1471] and COBRAProtein378 [slr2051] and COBRAProtein379 [slr2067] and COBRAProtein377 [slr1986] and COBRAProtein385 [ssr3383] and COBRAProtein361 [sll0928] and COBRAProtein371 [slr0335] and COBRAProtein375 [slr1459]

13. photosystem I (PSIa)
   Photons with 700nm wavelength [thylakoidMembrane] + Oxidized ferredoxin [cytosol] + Uncharged reaction centre of the Photosystem I [thylakoidMembrane] → Reduced ferredoxin [cytosol] + Positive charged reaction centre of the Photosystem I [thylakoidMembrane]
   Genes: COBRAProtein386 [sll0226] and (COBRAProtein387 [sll0629] or COBRAProtein400 [ssr0390]) and COBRAProtein388 [sll0634] and COBRAProtein389 [sll0819] and COBRAProtein390 [slr0171] and COBRAProtein391 [slr0737] and COBRAProtein392 [slr0823] and COBRAProtein393 [slr1655] and COBRAProtein394 [slr1834] and COBRAProtein395 [slr1835] and COBRAProtein396 [sml0008] and COBRAProtein397 [smr0004] and COBRAProtein398 [smr0005] and COBRAProtein399 [ssl0563] and COBRAProtein402 [ssr2831] and COBRAProtein401 [ssr2016]

14. cytochrome b6/f complex (FQRa), EC 1.18.1.2
   Reduced ferredoxin [cytosol] + Heme X located in the Cytochrome-b6/f complex, protonated [thylakoidMembrane] → Oxidized ferredoxin [cytosol] + Heme X located in the Cytochrome-b6/f complex, [thylakoidMembrane]
   Genes: COBRAProtein370 [sll1796] and COBRAProtein364 [sll1317] and COBRAProtein372 [slr0342] and COBRAProtein362 [sll1182] and COBRAProtein363 [sll1316] and COBRAProtein374 [slr1185] and COBRAProtein373 [slr0343] and COBRAProtein360 [sll0199] and COBRAProtein382 [smr0010] and COBRAProtein384 [ssl3803] and COBRAProtein381 [smr0003] and COBRAProtein380 [sml0004] and COBRAProtein367 [sll1578] and COBRAProtein366 [sll1577] and COBRAProtein368 [sll1579] and COBRAProtein369 [sll1580] and COBRAProtein383 [ssl3093] and COBRAProtein376 [slr1878] and COBRAProtein365 [sll1471] and COBRAProtein378 [slr2051] and COBRAProtein379 [slr2067] and COBRAProtein377 [slr1986] and COBRAProtein385 [ssr3383] and COBRAProtein361 [sll0928] and COBRAProtein371 [slr0335] and COBRAProtein375 [slr1459]

15. ferredoxin---NADP+ reductase (FNOR), EC 1.18.1.2
   2 Reduced ferredoxin + H+ + NADP+ ⇌ 2 Oxidized ferredoxin + NADPH  (cytosol)
   Genes: (COBRAProtein408 [ssl0020] or COBRAProtein404 [sll1382] or COBRAProtein405 [slr0150] or COBRAProtein407 [slr1828]) and COBRAProtein406 [slr1643] and COBRAProtein403 [sll0248]

16. photosystem I (plastocyanin) (PSIb)
   Positive charged reaction centre of the Photosystem I [thylakoidMembrane] + Reduced plastocyanin [thylakoidLumen] → Uncharged reaction centre of the Photosystem I [thylakoidMembrane] + Oxidized plastocyanin [thylakoidLumen]
   Genes: COBRAProtein386 [sll0226] and (COBRAProtein387 [sll0629] or COBRAProtein400 [ssr0390]) and COBRAProtein388 [sll0634] and COBRAProtein389 [sll0819] and COBRAProtein390 [slr0171] and COBRAProtein391 [slr0737] and COBRAProtein392 [slr0823] and COBRAProtein393 [slr1655] and COBRAProtein394 [slr1834] and COBRAProtein395 [slr1835] and COBRAProtein396 [sml0008] and COBRAProtein397 [smr0004] and COBRAProtein398 [smr0005] and COBRAProtein399 [ssl0563] and COBRAProtein402 [ssr2831] and COBRAProtein401 [ssr2016]

17. cytochrome b6/f complex (CBFCub), EC 1.10.99.1
   Oxidized plastocyanin [thylakoidLumen] + Reduced rieske_B6 [thylakoidMembrane] → Oxidized rieske_B6 [thylakoidMembrane] + Reduced plastocyanin [thylakoidLumen]
   Genes: COBRAProtein370 [sll1796] and COBRAProtein364 [sll1317] and COBRAProtein372 [slr0342] and COBRAProtein362 [sll1182] and COBRAProtein363 [sll1316] and COBRAProtein374 [slr1185] and COBRAProtein373 [slr0343] and COBRAProtein360 [sll0199] and COBRAProtein382 [smr0010] and COBRAProtein384 [ssl3803] and COBRAProtein381 [smr0003] and COBRAProtein380 [sml0004] and COBRAProtein367 [sll1578] and COBRAProtein366 [sll1577] and COBRAProtein368 [sll1579] and COBRAProtein369 [sll1580] and COBRAProtein383 [ssl3093] and COBRAProtein376 [slr1878] and COBRAProtein365 [sll1471] and COBRAProtein378 [slr2051] and COBRAProtein379 [slr2067] and COBRAProtein377 [slr1986] and COBRAProtein385 [ssr3383] and COBRAProtein361 [sll0928] and COBRAProtein371 [slr0335] and COBRAProtein375 [slr1459]

18. cytochrome b6/f complex (CBFCua), EC 1.10.99.1
   Oxidized rieske_B6 [thylakoidMembrane] + Plastoquinol-9 [thylakoidMembrane] → H+ [thylakoidLumen] + Plastosemiquinone located at the luminal side of the Cytochrome-b6/f complex [thylakoidMembrane] + Reduced rieske_B6 [thylakoidMembrane]
   Genes: COBRAProtein370 [sll1796] and COBRAProtein364 [sll1317] and COBRAProtein372 [slr0342] and COBRAProtein362 [sll1182] and COBRAProtein363 [sll1316] and COBRAProtein374 [slr1185] and COBRAProtein373 [slr0343] and COBRAProtein360 [sll0199] and COBRAProtein382 [smr0010] and COBRAProtein384 [ssl3803] and COBRAProtein381 [smr0003] and COBRAProtein380 [sml0004] and COBRAProtein367 [sll1578] and COBRAProtein366 [sll1577] and COBRAProtein368 [sll1579] and COBRAProtein369 [sll1580] and COBRAProtein383 [ssl3093] and COBRAProtein376 [slr1878] and COBRAProtein365 [sll1471] and COBRAProtein378 [slr2051] and COBRAProtein379 [slr2067] and COBRAProtein377 [slr1986] and COBRAProtein385 [ssr3383] and COBRAProtein361 [sll0928] and COBRAProtein371 [slr0335] and COBRAProtein375 [slr1459]

19. cytochrome b6/f complex (CBFCuc), EC 1.10.99.1
   Heme B located in the Cytochrome-b6/f complex, triply protonated [thylakoidMembrane] + Plastosemiquinone located at the luminal side of the Cytochrome-b6/f complex [thylakoidMembrane] → H+ [thylakoidLumen] + Heme B located in the Cytochrome-b6/f complex, twice protonated [thylakoidMembrane] + Plastosemiquinone located at the stromal side of the Cytochrome-b6/f complex [thylakoidMembrane]
   Genes: COBRAProtein370 [sll1796] and COBRAProtein364 [sll1317] and COBRAProtein372 [slr0342] and COBRAProtein362 [sll1182] and COBRAProtein363 [sll1316] and COBRAProtein374 [slr1185] and COBRAProtein373 [slr0343] and COBRAProtein360 [sll0199] and COBRAProtein382 [smr0010] and COBRAProtein384 [ssl3803] and COBRAProtein381 [smr0003] and COBRAProtein380 [sml0004] and COBRAProtein367 [sll1578] and COBRAProtein366 [sll1577] and COBRAProtein368 [sll1579] and COBRAProtein369 [sll1580] and COBRAProtein383 [ssl3093] and COBRAProtein376 [slr1878] and COBRAProtein365 [sll1471] and COBRAProtein378 [slr2051] and COBRAProtein379 [slr2067] and COBRAProtein377 [slr1986] and COBRAProtein385 [ssr3383] and COBRAProtein361 [sll0928] and COBRAProtein371 [slr0335] and COBRAProtein375 [slr1459]

20. cytochrome b6/f complex (CBFCue), EC 1.10.99.1
   H+ [cytosol] + Heme B located in the Cytochrome-b6/f complex, twice protonated [thylakoidMembrane] + Plastosemiquinone located at the stromal side of the Cytochrome-b6/f complex [thylakoidMembrane] → Heme B located in the Cytochrome-b6/f complex, triply protonated [thylakoidMembrane] + Plastosemiquinone located at the stromal side of the Cytochrome-b6/f complex [thylakoidMembrane]
   Genes: COBRAProtein370 [sll1796] and COBRAProtein364 [sll1317] and COBRAProtein372 [slr0342] and COBRAProtein362 [sll1182] and COBRAProtein363 [sll1316] and COBRAProtein374 [slr1185] and COBRAProtein373 [slr0343] and COBRAProtein360 [sll0199] and COBRAProtein382 [smr0010] and COBRAProtein384 [ssl3803] and COBRAProtein381 [smr0003] and COBRAProtein380 [sml0004] and COBRAProtein367 [sll1578] and COBRAProtein366 [sll1577] and COBRAProtein368 [sll1579] and COBRAProtein369 [sll1580] and COBRAProtein383 [ssl3093] and COBRAProtein376 [slr1878] and COBRAProtein365 [sll1471] and COBRAProtein378 [slr2051] and COBRAProtein379 [slr2067] and COBRAProtein377 [slr1986] and COBRAProtein385 [ssr3383] and COBRAProtein361 [sll0928] and COBRAProtein371 [slr0335] and COBRAProtein375 [slr1459]

21. cytochrome b6/f complex (CBFCuf), EC 1.10.99.1
   H+ [cytosol] + Heme B located in the Cytochrome-b6/f complex, twice protonated [thylakoidMembrane] + Plastosemiquinone located at the stromal side of the Cytochrome-b6/f complex [thylakoidMembrane] → Heme B located in the Cytochrome-b6/f complex, triply protonated [thylakoidMembrane] + Plastoquinol-9 [thylakoidMembrane]
   Genes: COBRAProtein370 [sll1796] and COBRAProtein364 [sll1317] and COBRAProtein372 [slr0342] and COBRAProtein362 [sll1182] and COBRAProtein363 [sll1316] and COBRAProtein374 [slr1185] and COBRAProtein373 [slr0343] and COBRAProtein360 [sll0199] and COBRAProtein382 [smr0010] and COBRAProtein384 [ssl3803] and COBRAProtein381 [smr0003] and COBRAProtein380 [sml0004] and COBRAProtein367 [sll1578] and COBRAProtein366 [sll1577] and COBRAProtein368 [sll1579] and COBRAProtein369 [sll1580] and COBRAProtein383 [ssl3093] and COBRAProtein376 [slr1878] and COBRAProtein365 [sll1471] and COBRAProtein378 [slr2051] and COBRAProtein379 [slr2067] and COBRAProtein377 [slr1986] and COBRAProtein385 [ssr3383] and COBRAProtein361 [sll0928] and COBRAProtein371 [slr0335] and COBRAProtein375 [slr1459]

22. cytochrome b6/f complex (CBFCud), EC 1.10.99.1
   Plastosemiquinone located at the stromal side of the Cytochrome-b6/f complex → Plastoquinone-9  (thylakoidMembrane)
   Genes: COBRAProtein370 [sll1796] and COBRAProtein364 [sll1317] and COBRAProtein372 [slr0342] and COBRAProtein362 [sll1182] and COBRAProtein363 [sll1316] and COBRAProtein374 [slr1185] and COBRAProtein373 [slr0343] and COBRAProtein360 [sll0199] and COBRAProtein382 [smr0010] and COBRAProtein384 [ssl3803] and COBRAProtein381 [smr0003] and COBRAProtein380 [sml0004] and COBRAProtein367 [sll1578] and COBRAProtein366 [sll1577] and COBRAProtein368 [sll1579] and COBRAProtein369 [sll1580] and COBRAProtein383 [ssl3093] and COBRAProtein376 [slr1878] and COBRAProtein365 [sll1471] and COBRAProtein378 [slr2051] and COBRAProtein379 [slr2067] and COBRAProtein377 [slr1986] and COBRAProtein385 [ssr3383] and COBRAProtein361 [sll0928] and COBRAProtein371 [slr0335] and COBRAProtein375 [slr1459]

23. cytochrome b6/f complex (CBFC2ub), EC 1.10.99.1
   Ferricytochrome c [thylakoidLumen] + Reduced rieske_B6 [thylakoidMembrane] → Ferrocytochrome c [thylakoidLumen] + Oxidized rieske_B6 [thylakoidMembrane]
   Genes: COBRAProtein370 [sll1796] and COBRAProtein364 [sll1317] and COBRAProtein372 [slr0342] and COBRAProtein362 [sll1182] and COBRAProtein363 [sll1316] and COBRAProtein374 [slr1185] and COBRAProtein373 [slr0343] and COBRAProtein360 [sll0199] and COBRAProtein382 [smr0010] and COBRAProtein384 [ssl3803] and COBRAProtein381 [smr0003] and COBRAProtein380 [sml0004] and COBRAProtein367 [sll1578] and COBRAProtein366 [sll1577] and COBRAProtein368 [sll1579] and COBRAProtein369 [sll1580] and COBRAProtein383 [ssl3093] and COBRAProtein376 [slr1878] and COBRAProtein365 [sll1471] and COBRAProtein378 [slr2051] and COBRAProtein379 [slr2067] and COBRAProtein377 [slr1986] and COBRAProtein385 [ssr3383] and COBRAProtein361 [sll0928] and COBRAProtein371 [slr0335] and COBRAProtein375 [slr1459]

24. photosystem I (plastocyanin) (PSI_2a)
   Ferrocytochrome c [thylakoidLumen] + Positive charged reaction centre of the Photosystem I [thylakoidMembrane] → Ferricytochrome c [thylakoidLumen] + Uncharged reaction centre of the Photosystem I [thylakoidMembrane]
   Genes: COBRAProtein386 [sll0226] and (COBRAProtein387 [sll0629] or COBRAProtein400 [ssr0390]) and COBRAProtein388 [sll0634] and COBRAProtein389 [sll0819] and COBRAProtein390 [slr0171] and COBRAProtein391 [slr0737] and COBRAProtein392 [slr0823] and COBRAProtein393 [slr1655] and COBRAProtein394 [slr1834] and COBRAProtein395 [slr1835] and COBRAProtein396 [sml0008] and COBRAProtein397 [smr0004] and COBRAProtein398 [smr0005] and COBRAProtein399 [ssl0563] and COBRAProtein402 [ssr2831] and COBRAProtein401 [ssr2016]

25. cytochrome c oxidase, synechocystis (2 protons) (CYO1b_syn), EC 1.9.3.1
   2 Ferrocytochrome c [thylakoidLumen] + 4 H+ [cytosol] + 0.5 Oxygen [thylakoidLumen] → 2 Ferricytochrome c [thylakoidLumen] + 2 H+ [thylakoidLumen] + H2O [thylakoidLumen]
   Genes: (COBRAProtein354 [slr1137] or COBRAProtein356 [slr2082]) and (COBRAProtein352 [sll0813] or COBRAProtein353 [slr1136]) and (COBRAProtein355 [slr1138] or COBRAProtein357 [slr2083])

26. cytochrome c oxidase, synechocystis (2 protons) (CYO1b2_syn), EC 1.9.3.1
   4 H+ [cytosol] + 0.5 Oxygen [thylakoidLumen] + 2 Reduced plastocyanin [thylakoidLumen] → 2 H+ [thylakoidLumen] + H2O [thylakoidLumen] + 2 Oxidized plastocyanin [thylakoidLumen]
   Genes: (COBRAProtein352 [sll0813] or COBRAProtein353 [slr1136]) and (COBRAProtein356 [slr2082] or COBRAProtein354 [slr1137]) and (COBRAProtein357 [slr2083] or COBRAProtein355 [slr1138])

27. Photons of 700nm (PHOTON700)
   Photons → Photons with 700nm wavelength  (thylakoidMembrane)

28. Mehler reaction (MEHLER), EC 1.6.3.2
   H+ + NADPH + 0.5 Oxygen → H2O + NADP+  (cytosol)
   Genes: COBRAProtein411 [sll0550] and COBRAProtein412 [sll1521]

29. cytochrome b6/f complex periplasm (CBFCpa), EC 1.10.99.1
   Oxidized rieske_B6 [cytosolicMembrane] + Plastoquinol-9 [cytosolicMembrane] → H+ [periplasm] + Plastosemiquinone located at the luminal side of the Cytochrome-b6/f complex [cytosolicMembrane] + Reduced rieske_B6 [cytosolicMembrane]
   Genes: COBRAProtein370 [sll1796] and COBRAProtein364 [sll1317] and COBRAProtein372 [slr0342] and COBRAProtein362 [sll1182] and COBRAProtein363 [sll1316] and COBRAProtein374 [slr1185] and COBRAProtein373 [slr0343] and COBRAProtein360 [sll0199] and COBRAProtein382 [smr0010] and COBRAProtein384 [ssl3803] and COBRAProtein381 [smr0003] and COBRAProtein380 [sml0004] and COBRAProtein367 [sll1578] and COBRAProtein366 [sll1577] and COBRAProtein368 [sll1579] and COBRAProtein369 [sll1580] and COBRAProtein383 [ssl3093] and COBRAProtein376 [slr1878] and COBRAProtein365 [sll1471] and COBRAProtein378 [slr2051] and COBRAProtein379 [slr2067] and COBRAProtein377 [slr1986] and COBRAProtein385 [ssr3383] and COBRAProtein361 [sll0928] and COBRAProtein371 [slr0335] and COBRAProtein375 [slr1459]

30. cytochrome b6/f complex periplasm (CBFCpc), EC 1.10.99.1
   Heme B located in the Cytochrome-b6/f complex, triply protonated [cytosolicMembrane] + Plastosemiquinone located at the luminal side of the Cytochrome-b6/f complex [cytosolicMembrane] → H+ [periplasm] + Heme B located in the Cytochrome-b6/f complex, twice protonated [cytosolicMembrane] + Plastosemiquinone located at the stromal side of the Cytochrome-b6/f complex [cytosolicMembrane]
   Genes: COBRAProtein370 [sll1796] and COBRAProtein364 [sll1317] and COBRAProtein372 [slr0342] and COBRAProtein362 [sll1182] and COBRAProtein363 [sll1316] and COBRAProtein374 [slr1185] and COBRAProtein373 [slr0343] and COBRAProtein360 [sll0199] and COBRAProtein382 [smr0010] and COBRAProtein384 [ssl3803] and COBRAProtein381 [smr0003] and COBRAProtein380 [sml0004] and COBRAProtein367 [sll1578] and COBRAProtein366 [sll1577] and COBRAProtein368 [sll1579] and COBRAProtein369 [sll1580] and COBRAProtein383 [ssl3093] and COBRAProtein376 [slr1878] and COBRAProtein365 [sll1471] and COBRAProtein378 [slr2051] and COBRAProtein379 [slr2067] and COBRAProtein377 [slr1986] and COBRAProtein385 [ssr3383] and COBRAProtein361 [sll0928] and COBRAProtein371 [slr0335] and COBRAProtein375 [slr1459]

31. cytochrome b6/f complex periplasm (CBFCpe), EC 1.10.99.1
   H+ [cytosol] + Heme B located in the Cytochrome-b6/f complex, twice protonated [cytosolicMembrane] + Plastosemiquinone located at the stromal side of the Cytochrome-b6/f complex [cytosolicMembrane] → Heme B located in the Cytochrome-b6/f complex, triply protonated [cytosolicMembrane] + Plastosemiquinone located at the stromal side of the Cytochrome-b6/f complex [cytosolicMembrane]
   Genes: COBRAProtein370 [sll1796] and COBRAProtein364 [sll1317] and COBRAProtein372 [slr0342] and COBRAProtein362 [sll1182] and COBRAProtein363 [sll1316] and COBRAProtein374 [slr1185] and COBRAProtein373 [slr0343] and COBRAProtein360 [sll0199] and COBRAProtein382 [smr0010] and COBRAProtein384 [ssl3803] and COBRAProtein381 [smr0003] and COBRAProtein380 [sml0004] and COBRAProtein367 [sll1578] and COBRAProtein366 [sll1577] and COBRAProtein368 [sll1579] and COBRAProtein369 [sll1580] and COBRAProtein383 [ssl3093] and COBRAProtein376 [slr1878] and COBRAProtein365 [sll1471] and COBRAProtein378 [slr2051] and COBRAProtein379 [slr2067] and COBRAProtein377 [slr1986] and COBRAProtein385 [ssr3383] and COBRAProtein361 [sll0928] and COBRAProtein371 [slr0335] and COBRAProtein375 [slr1459]

32. cytochrome b6/f complex periplasm (CBFCpf), EC 1.10.99.1
   H+ [cytosol] + Heme B located in the Cytochrome-b6/f complex, twice protonated [cytosolicMembrane] + Plastosemiquinone located at the stromal side of the Cytochrome-b6/f complex [cytosolicMembrane] → Heme B located in the Cytochrome-b6/f complex, triply protonated [cytosolicMembrane] + Plastoquinol-9 [cytosolicMembrane]
   Genes: COBRAProtein370 [sll1796] and COBRAProtein364 [sll1317] and COBRAProtein372 [slr0342] and COBRAProtein362 [sll1182] and COBRAProtein363 [sll1316] and COBRAProtein374 [slr1185] and COBRAProtein373 [slr0343] and COBRAProtein360 [sll0199] and COBRAProtein382 [smr0010] and COBRAProtein384 [ssl3803] and COBRAProtein381 [smr0003] and COBRAProtein380 [sml0004] and COBRAProtein367 [sll1578] and COBRAProtein366 [sll1577] and COBRAProtein368 [sll1579] and COBRAProtein369 [sll1580] and COBRAProtein383 [ssl3093] and COBRAProtein376 [slr1878] and COBRAProtein365 [sll1471] and COBRAProtein378 [slr2051] and COBRAProtein379 [slr2067] and COBRAProtein377 [slr1986] and COBRAProtein385 [ssr3383] and COBRAProtein361 [sll0928] and COBRAProtein371 [slr0335] and COBRAProtein375 [slr1459]

33. cytochrome b6/f complex periplasm (CBFCpd), EC 1.10.99.1
   Plastosemiquinone located at the stromal side of the Cytochrome-b6/f complex → Plastoquinone-9  (cytosolicMembrane)
   Genes: COBRAProtein370 [sll1796] and COBRAProtein364 [sll1317] and COBRAProtein372 [slr0342] and COBRAProtein362 [sll1182] and COBRAProtein363 [sll1316] and COBRAProtein374 [slr1185] and COBRAProtein373 [slr0343] and COBRAProtein360 [sll0199] and COBRAProtein382 [smr0010] and COBRAProtein384 [ssl3803] and COBRAProtein381 [smr0003] and COBRAProtein380 [sml0004] and COBRAProtein367 [sll1578] and COBRAProtein366 [sll1577] and COBRAProtein368 [sll1579] and COBRAProtein369 [sll1580] and COBRAProtein383 [ssl3093] and COBRAProtein376 [slr1878] and COBRAProtein365 [sll1471] and COBRAProtein378 [slr2051] and COBRAProtein379 [slr2067] and COBRAProtein377 [slr1986] and COBRAProtein385 [ssr3383] and COBRAProtein361 [sll0928] and COBRAProtein371 [slr0335] and COBRAProtein375 [slr1459]

34. succinate dehydrogenase (periplasm) (SUCDyy_syn), EC 1.3.99.1
   Plastoquinone-9 [cytosolicMembrane] + Succinate [cytosol] → Fumarate [cytosol] + Plastoquinol-9 [cytosolicMembrane]
   Genes: COBRAProtein468 [sll0823] and COBRAProtein469 [sll1625] and COBRAProtein470 [slr1233]

35. cytochrome b6/f complex periplasm (CBFCpb), EC 1.10.99.1
   Oxidized plastocyanin [periplasm] + Reduced rieske_B6 [cytosolicMembrane] → Oxidized rieske_B6 [cytosolicMembrane] + Reduced plastocyanin [periplasm]
   Genes: COBRAProtein370 [sll1796] and COBRAProtein364 [sll1317] and COBRAProtein372 [slr0342] and COBRAProtein362 [sll1182] and COBRAProtein363 [sll1316] and COBRAProtein374 [slr1185] and COBRAProtein373 [slr0343] and COBRAProtein360 [sll0199] and COBRAProtein382 [smr0010] and COBRAProtein384 [ssl3803] and COBRAProtein381 [smr0003] and COBRAProtein380 [sml0004] and COBRAProtein367 [sll1578] and COBRAProtein366 [sll1577] and COBRAProtein368 [sll1579] and COBRAProtein369 [sll1580] and COBRAProtein383 [ssl3093] and COBRAProtein376 [slr1878] and COBRAProtein365 [sll1471] and COBRAProtein378 [slr2051] and COBRAProtein379 [slr2067] and COBRAProtein377 [slr1986] and COBRAProtein385 [ssr3383] and COBRAProtein361 [sll0928] and COBRAProtein371 [slr0335] and COBRAProtein375 [slr1459]

36. cytochrome b6/f complex periplasm (CBFC2pb), EC 1.10.99.1
   Reduced rieske_B6 [cytosolicMembrane] + Ferricytochrome c6 [periplasm] → Oxidized rieske_B6 [cytosolicMembrane] + Ferrocytochrome c6 [periplasm]
   Genes: COBRAProtein370 [sll1796] and COBRAProtein364 [sll1317] and COBRAProtein372 [slr0342] and COBRAProtein362 [sll1182] and COBRAProtein363 [sll1316] and COBRAProtein374 [slr1185] and COBRAProtein373 [slr0343] and COBRAProtein360 [sll0199] and COBRAProtein382 [smr0010] and COBRAProtein384 [ssl3803] and COBRAProtein381 [smr0003] and COBRAProtein380 [sml0004] and COBRAProtein367 [sll1578] and COBRAProtein366 [sll1577] and COBRAProtein368 [sll1579] and COBRAProtein369 [sll1580] and COBRAProtein383 [ssl3093] and COBRAProtein376 [slr1878] and COBRAProtein365 [sll1471] and COBRAProtein378 [slr2051] and COBRAProtein379 [slr2067] and COBRAProtein377 [slr1986] and COBRAProtein385 [ssr3383] and COBRAProtein361 [sll0928] and COBRAProtein371 [slr0335] and COBRAProtein375 [slr1459]